One subsystem of reduced_model_S5 (LewisLabUCSD/iCHO3K), a genome-scale metabolic model of an organism or community that the file does not name: 10 reactions and 30 genes.

1. Phenylacetaldehyde:NAD+ oxidoreductase Phenylalanine metabolism / Styrene degradation EC:1.2.1.5 EC:1.2.1.39
   h2o + NAD+ + phenylacetaldehyde <-> 2 H+ + NADH + phenylacetic acid  (cytosol)
   Genes: Aldh1a3 or LOC100755596 or LOC100761706 or LOC100768654 or LOC100757658 or LOC100757371 or LOC100768367 or Aldh7a1 or Aldh9a1 or Aldh3b2 or Aldh1a2 or LOC100756470 or Aldh8a1

2. aldehyde dehydrogenase (phenylacetaldehyde, NADP), EC 1.2.1.19, 1.2.1.5
   h2o + NADP+ + phenylacetaldehyde -> 2 H+ + NADPH + phenylacetic acid  (cytosol)
   Genes: Aldh1a3 or LOC100755596 or LOC100757658 or LOC100757371 or Aldh3b2 or LOC100756470

3. L-Metanephrine:Oxygen Oxidoreductase (Deaminating) (Flavin-Containing)
   h2o + o2 + metanephrine -> hydrogen peroxide + 3-methoxy-4-hydroxyphenylglycolaldehyde + methylamine  (cytosol)
   Genes: Maob or LOC100760815

4. Catechol O-Methyltransferase
   s-adenosyl-l-methionine + 3,4-dihydroxymandelate <-> H+ + s-adenosyl-l-homocysteine + 3-methoxy-4-hydroxymandelate  (cytosol)
   Genes: Comt or LOC100751123

5. Peroxidase
   H+ [cytosol] + 2 h2o [cytosol] + H+ [endoplasmic reticulum] + 5,6-Dihydroxyindole [cytosol] <-> hydrogen peroxide [cytosol] + 2 h2o [endoplasmic reticulum] + dopamine o-quinone [cytosol]
   Genes: LOC100757792 or Tpo or Prdx6 or Lpo or Epx

6. phenylalanine transaminase, EC 2.6.1.1, 2.6.1.5, 2.6.1.57
   2-oxoglutarate + l-phenylalanine <-> l-glutamate(1-) + phenylpyruvate  (cytosol)
   Genes: Got1 or Got1l1

7. Phenylpyruvate:oxygen oxidoreductase (hydroxylating,decarboxylating), EC 1.13.11.27
   o2 + phenylpyruvate -> co2 + 2-hydroxyphenylacetate  (cytosol)
   Genes: Hpd or Hpdl

8. phenylalanine transaminase (m), EC 2.6.1.1, 2.6.1.5, 2.6.1.57
   2-oxoglutarate + l-phenylalanine <-> l-glutamate(1-) + phenylpyruvate  (mitochondrion)
   Genes: Tat or Got2

9. L-Phenylalanine,tetrahydrobiopterin:oxygen oxidoreductase (4-hydroxylating)
   o2 + l-phenylalanine + tetrahydrobiopterin -> l-tyrosine + tetrahydrobiopterin-4a-carbinolamine  (cytosol)
   Genes: Pah

10. L-Tyrosine, L-Dopa:Oxygen Oxidoreductase
   o2 + l-tyrosine -> h2o + l-dopaquinone  (cytosol)
   Genes: LOC100752294

Subsystem: PHENYLALANINE METABOLISM